gapfilled (petemeng/metagenomics-best-practices): Cysteine Metabolism
Organism: an organism or community that the file does not name
7 reactions and 8 genes.
The model file names no subsystems; reactions are grouped by the subsystem or pathway that their identifiers have in BiGG, VMH, KEGG or MetaCyc, so a group may be only a fragment of its pathway.

1. 3-sulfino-alanine transaminase (irreversible), EC 2.6.1.1
   3-Sulfino-L-alanine + 2-Oxoglutarate + H+ <-> 3-Sulfinopyruvate + L-Glutamate  (cytosol)
   Genes: SGB_024__k141_15871_63 or SGB_024__k141_38992_116
   MetaNetX MNXR94980

2. Alanyl aminopeptidase (cys-gly), EC 3.4.11.1, 3.4.11.2, 3.4.11.23, 3.4.13.-, 3.4.13.18
   Cys Gly + H2O -> L-Cysteine + Glycine  (cytosol)
   Genes: SGB_024__k141_27774_18 or SGB_024__k141_38992_242
   Rhea 28783, 28784; KEGG R00899; MetaNetX MNXR95828

3. Cysteine Desulfhydrase, EC 4.4.1.1, 4.4.1.28, 4.4.1.8
   L-Cysteine + H2O -> Hydrogen sulfide + Ammonium + Pyruvate  (cytosol)
   Genes: SGB_024__k141_55716_48
   Rhea 24931, 24932; KEGG R00782; MetaNetX MNXR96994

4. Cysteine synthase, EC 2.5.1.47, 2.5.1.65
   O-Acetyl-L-serine + Hydrogen sulfide -> Acetate + L-Cysteine + H+  (cytosol)
   Genes: SGB_024__k141_41027_120 or SGB_024__k141_54566_107
   Rhea 14829, 14830; KEGG R00897; MetaNetX MNXR97007

5. Cysteine transaminase, EC 2.6.1.1, 2.6.1.3
   2-Oxoglutarate + L-Cysteine -> L-Glutamate + Mercaptopyruvate  (cytosol)
   Genes: SGB_024__k141_15871_63 or SGB_024__k141_38992_116
   Rhea 17441, 17442; KEGG R00895, R00896; MetaNetX MNXR96990

6. ASPA2
   3-Sulfino-L-alanine + 2-Oxoglutarate + H+ -> 3-Sulfinopyruvate + L-Glutamate  (cytosol)

7. Serine O-acetyltransferase, EC 2.3.1.30
   Acetyl-CoA + L-Serine <-> O-Acetyl-L-serine + CoA  (cytosol)
   Genes: SGB_024__k141_54566_106
   Rhea 24560, 24561; KEGG R00586; MetaNetX MNXR104275

Genes: SGB_024__k141_15871_63, SGB_024__k141_38992_116, SGB_024__k141_27774_18, SGB_024__k141_38992_242, SGB_024__k141_55716_48, SGB_024__k141_41027_120, SGB_024__k141_54566_107, SGB_024__k141_54566_106